Ubiquinone and other terpenoid-quinone biosynthesis in Helicobacter pylori NQ352
Subsystem of AGORA2 Helicobacter pylori NQ352, a genome-scale metabolic model of Helicobacter pylori NQ352, version 2.01. It holds 17 reactions.
Reactions are grouped by the subsystem they have in other AGORA2 strains.

- 4-hydroxybenzoate + all-trans-Octaprenyl diphosphate -> 3-Octaprenyl-4-hydroxybenzoate + Diphosphate in the cytoplasm. Hydroxybenzoate octaprenyltransferase (EC 2.5.1.39), no gene assigned.
- 3-Octaprenyl-4-hydroxybenzoate + H+ -> 2-Octaprenylphenol + CO2 in the cytoplasm. Octaprenyl-hydroxybenzoate decarboxylase (EC 4.1.1.-), no gene assigned.
- 2-Octaprenylphenol + 2 ATP + 3 H2O + NAD+ -> 2-Octaprenyl-6-hydroxyphenol + 2 ADP + 3 H+ + NADH + 2 phosphate in the cytoplasm. 2-Octaprenylphenol hydroxylase (anaerobic), no gene assigned.
- 2-Octaprenyl-6-hydroxyphenol + S-Adenosyl-L-methionine -> 2-Octaprenyl-6-methoxyphenol + S-Adenosyl-L-homocysteine + H+ in the cytoplasm. 2-octaprenyl-6-hydroxyphenol methylase (EC 2.1.1.222, 2.1.1.64), no gene assigned.
- 2-Octaprenyl-6-methoxyphenol + 2 ATP + 3 H2O + NAD+ -> 2-Octaprenyl-6-methoxy-1,4-benzoquinol + 2 ADP + 3 H+ + NADH + 2 phosphate in the cytoplasm. 2-octaprenyl-6-methoxyphenol hydroxylase (anaerobic) (EC 1.14.13.-), no gene assigned.
- 2-Octaprenyl-6-methoxy-1,4-benzoquinol + S-Adenosyl-L-methionine -> 2-Octaprenyl-3-methyl-6-methoxy- 1,4-benzoquinol + S-Adenosyl-L-homocysteine + H+ in the cytoplasm. 2-Octaprenyl-6-methoxy-benzoquinol methylase (EC 2.1.1.201), no gene assigned.
- 2-Octaprenyl-3-methyl-6-methoxy- 1,4-benzoquinol + 2 ATP + 3 H2O + NAD+ -> 2-Octaprenyl-3-methyl-5-hydroxy-6-methoxy-1,4-benzoquinol + 2 ADP + 3 H+ + NADH + 2 phosphate in the cytoplasm. 2-Octaprenyl-3-methyl-6-methoxy-1,4-benzoquinol hydroxylase (anaerobic) (EC 1.14.13.-), no gene assigned.
- 2-Octaprenyl-3-methyl-5-hydroxy-6-methoxy-1,4-benzoquinol + S-Adenosyl-L-methionine -> S-Adenosyl-L-homocysteine + H+ + Ubiquinol-8 in the cytoplasm. 3-Dimethylubiquinonol 3-methyltransferase (EC 2.1.1.64), no gene assigned.
- S-Adenosyl-L-homocysteine + H+ + Menaquinone 7 -> 2-Demethylmenaquinone 7 + S-Adenosyl-L-methionine in the cytoplasm. S-adenosylmethione:2-demthylmenaquinone methyltransferase (menaquinone 7), reversed (EC 2.1.1.163), no gene assigned.
- 2-Demethylmenaquinone 7 + CO2 + NADH + Diphosphate -> 1,4-Dihydroxy-2-naphthoate + all-trans-Heptaprenyl diphosphate + NAD+ in the cytoplasm. 1,4-dihydroxy-2-naphthoate polyprenyltransferase (EC 2.5.1.74), no gene assigned.
- 1,4-Dihydroxy-2-naphthoate + H+ + all-trans-Octaprenyl diphosphate -> 2-Demethylmenaquinol 8 + CO2 + Diphosphate in the cytoplasm. 1,4-dihydroxy-2-naphthoate octaprenyltransferase (EC 2.5.1.74), no gene assigned.
- 2-Demethylmenaquinol 8 + S-Adenosyl-L-methionine -> S-Adenosyl-L-homocysteine + H+ + Menaquinol 8 in the cytoplasm. S-adenosylmethione:2-demthylmenaquinole methyltransferase (menaquinone 8) (EC 2.1.1.163), no gene assigned.
- chorismate <-> Isochorismate in the cytoplasm. isochorismate synthase (EC 5.4.99.6), no gene assigned.
- 2-Oxoglutarate + H+ + Isochorismate <-> 2-Succinyl-6-hydroxy-2,4-cyclohexadiene-1-carboxylate + CO2 + Pyruvate in the cytoplasm. 2 succinyl 6 hydroxy 2 4 cyclohexadiene 1 carboxylate synthase (EC 4.2.99.20, 2.2.1.9), no gene assigned.
- 2-Succinyl-6-hydroxy-2,4-cyclohexadiene-1-carboxylate -> H2O + o-Succinylbenzoate in the cytoplasm. O-succinylbenzoate-CoA synthase (EC 4.2.1.-), no gene assigned.
- ATP + CoA + o-Succinylbenzoate -> AMP + Diphosphate + O-Succinylbenzoyl-CoA in the cytoplasm. o-succinylbenzoate-CoA ligase (EC 6.2.1.26), no gene assigned.
- O-Succinylbenzoyl-CoA -> CoA + 1,4-Dihydroxy-2-naphthoate in the cytoplasm. naphthoate synthase (EC 4.1.3.36), no gene assigned.